Alanine and Aspartate Metabolism in Staphylococcus warneri SG1
Subsystem of EMBL GEMs Staphylococcus warneri SG1, a genome-scale metabolic model of Staphylococcus warneri SG1. It holds 4 reactions and 5 genes.
The model file names no subsystems; reactions are grouped by the subsystem or pathway that their identifiers have in BiGG, VMH, KEGG or MetaCyc, so a group may be only a fragment of its pathway.

1. Alanine racemase (ALAR), EC 5.1.1.1
   L-Alanine ⇌ D-Alanine  (cytosol)
   Genes: WP_002466840.1 or WP_015364834.1

2. L-asparaginase (ASNN), EC 3.5.1.38
   L-Asparagine + H2O → L-Aspartate + Ammonium  (cytosol)
   Genes: WP_002465794.1

3. Asparagine synthase (glutamine-hydrolysing) (ASNS1), EC 6.3.5.4
   L-Aspartate + ATP + L-Glutamine + H2O → AMP + L-Asparagine + L-Glutamate + H+ + Diphosphate  (cytosol)
   Genes: WP_002465406.1

4. Aspartate transaminase (ASPTA), EC 2.6.1.1
   2-Oxoglutarate + L-Aspartate ⇌ L-Glutamate + Oxaloacetate  (cytosol)
   Genes: WP_002466099.1